One subsystem of KBase model GCF_000012245.1, a genome-scale metabolic model of Pseudomonas syringae pv. syringae B728a: 15 reactions and 13 genes.
The model file names no subsystems; reactions are grouped by the subsystem or pathway that their identifiers have in BiGG, VMH, KEGG or MetaCyc, so a group may be only a fragment of its pathway.

reaction | equation | compartment | EC | gene rule | PMID
L-Tyrosine:2-oxoglutarate aminotransferase | 2-Oxoglutarate + L-Tyrosine <-> L-Glutamate + p-hydroxyphenylpyruvate | cytosol | 2.6.1.1, 2.6.1.5, 2.6.1.57 | (Psyr_1841 and Psyr_5056) or Psyr_1973 or Psyr_4132 | -
4-Hydroxyphenylpyruvate:oxygen oxidoreductase (hydroxylating,decarboxylating) | O2 + p-hydroxyphenylpyruvate <-> CO2 + Homogentisate | cytosol | 1.13.11.27 | Psyr_3330 and Psyr_2130 | -
chorismate pyruvate-lyase (4-hydroxybenzoate-forming) | Chorismate -> Pyruvate + 4-Hydroxybenzoate | cytosol | 4.1.3.40 | Psyr_5030 | -
solanesyl-diphosphate:4-hydroxybenzoate nonaprenyltransferase | 4-Hydroxybenzoate + Solanesyl diphosphate <-> PPi + H+ + Nonaprenyl-4-hydroxybenzoate | cytosol | 2.5.1.39 | Psyr_5031 | -
all-trans-octaprenyl-diphosphate:4-hydroxybenzoate 3-octaprenyltransferase | 4-Hydroxybenzoate + Farnesylfarnesylgeraniol -> PPi + H+ + 3-Octaprenyl-4-hydroxybenzoate | cytosol | 2.5.1.-, 2.5.1.39 | Psyr_5031 | -
3-octaprenyl-4-hydroxybenzoate carboxy-lyase | H+ + 3-Octaprenyl-4-hydroxybenzoate -> CO2 + 2-Octaprenylphenol | cytosol | 4.1.1.- | Psyr_0302 or Psyr_0631 | -
rxn03394 | NADPH + O2 + H+ + 2-Octaprenylphenol -> H2O + NADP + 2-Octaprenyl-6-hydroxyphenol | cytosol | 1.14.13.- | Psyr_0387 | -
S-adenosyl-L-methionine:3-(all-trans-octaprenyl)benzene-1,2-diol 2-O-methyltransferase | S-Adenosyl-L-methionine + 2-Octaprenyl-6-hydroxyphenol <-> S-Adenosyl-homocysteine + H+ + 2-Octaprenyl-6-methoxyphenol | cytosol | 2.1.1.222 | Psyr_3650 | -
3-demethylubiquinone-9 3-o-methyltransferase | S-Adenosyl-L-methionine + 2-Octaprenyl-3-methyl-5-hydroxy-6-methoxy-1,4-benzoquinone <-> S-Adenosyl-homocysteine + H+ + Ubiquinone-8 | cytosol | 2.1.1.64 | Psyr_3650 | -
rxn03397_c0 | S-Adenosyl-L-methionine + 2-Octaprenyl-6-methoxy-1,4-benzoquinone -> S-Adenosyl-homocysteine + H+ + 2-Octaprenyl-3-methyl-6-methoxy-1,4-benzoquinone | cytosol | 2.1.1.201 | - | -
2-Octaprenyl-3-methyl-6-methoxy-1,4-benzoquinone ,NADPH2:oxygen oxidoreductase | NADPH + O2 + H+ + 2-Octaprenyl-3-methyl-6-methoxy-1,4-benzoquinone -> H2O + NADP + 2-Octaprenyl-3-methyl-5-hydroxy-6-methoxy-1,4-benzoquinone | cytosol | 1.14.13.- | Psyr_0323 | -
Chorismate hydroxymutase | Chorismate -> Isochorismate | cytosol | 5.4.4.2, 5.4.99.6 | - | -
(1R,6R)-6-hydroxy-2-succinylcyclohexa-2,4-diene-1-carboxylate hydrolyase (2-succinylbenzoate-forming) | SHCHC -> H2O + Succinylbenzoate | cytosol | 4.2.1.113 | - | -
O-Succinylbenzoate:CoA ligase (AMP-forming) | ATP + CoA + Succinylbenzoate -> PPi + AMP + H+ + Succinylbenzoyl-CoA | cytosol | 6.2.1.26 | - | -
O-Succinylbenzoyl-CoA 1,4-dihydroxy-2-naphthoate-lyase | Succinylbenzoyl-CoA -> CoA + 1-4-Dihydroxy-2-naphthoate | cytosol | 4.1.3.36 | - | -

Genes: Psyr_3650, Psyr_5031, Psyr_1841, Psyr_5056, Psyr_1973, Psyr_4132, Psyr_5030, Psyr_0323, Psyr_3330, Psyr_2130, Psyr_0302, Psyr_0631, Psyr_0387

Subsystem: Ubiquinone and other terpenoid-quinone biosynthesis